One subsystem of S86_minglc_871_04-11-2021 (andreas-wagner-uzh/community-assembly-2022), a genome-scale metabolic model of an organism or community that the file does not name: 6 reactions.
The model file names no subsystems; reactions are grouped by the subsystem or pathway that their identifiers have in BiGG, VMH, KEGG or MetaCyc, so a group may be only a fragment of its pathway.

1. Nicotinamide ribonucleotide phosphohydrolase
   H2O + H+ + Nicotinamide ribonucleotide => Phosphate + N-Ribosylnicotinamide  (cytosol)

2. N-Ribosylnicotinamide:orthophosphate ribosyltransferase
   Phosphate + N-Ribosylnicotinamide <=> H+ + Nicotinamide + Ribose 1-phosphate  (cytosol)

3. Nicotinamide-D-ribonucleotide amidohydrolase
   H2O + H+ + Nicotinamide ribonucleotide => NH3 + Nicotinate ribonucleotide  (cytosol)

4. L-aspartate:NAD+ oxidoreductase (deaminating)
   NAD + L-Aspartate => NADH + H+ + iasp  (cytosol)

5. Deamino-NAD+:ammonia ligase (AMP-forming)
   ATP + NH3 + dnad => NAD + PPi + AMP  (cytosol)

6. 6-hydroxynicotinate:O2 oxidoreductase
   H2O + O2 + 6-Hydroxynicotinate => H2O2 + 2,6-Dihydroxynicotinate  (cytosol)

Subsystem: Nicotinate and nicotinamide metabolism